Reactions with no subsystem in Aspergillus fumigatus (part 5 of 7)
Subsystem of Model Exported from COBRA Toolbox (Chao-NNU/Pan-genome-sacle-metabolic-model-of-Aspergillus), a genome-scale metabolic model of Aspergillus fumigatus. It holds 1210 reactions and 526 genes.

703. 1-(5-phospho-D-ribosyl)-5-amino-4-imidazolecarboxylate carboxy-lyase (4.1.1.21) (UF01886_C)
   5-amino-1-(5-phosphonato-D-ribosyl)imidazol-3-ium + ATP(4-) + CO2 + H2O -> 5-amino-1-(5-phosphonato-D-ribosyl)imidazolium-4-carboxylate(2-) + ADP(3-) + 2 H+ + phosphate  (cytosol)
   Genes: KAH1877558.1

704. phosphoribosylaminoimidazole carboxylase (4.1.1.21) (UF01885_C)
   5-amino-1-(5-phosphonato-D-ribosyl)imidazol-3-ium + CO2 <-> 5-amino-1-(5-phosphonato-D-ribosyl)imidazolium-4-carboxylate(2-) + H+  (cytosol)
   Genes: KAH1877558.1

705. ATP diphosphate-lyase (cyclizing; 3'.5'-cyclic-AMP-forming) (4.6.1.1) (UF02152_C)
   ATP(4-) -> 3',5'-cyclic AMP(1-) + diphosphate(3-)  (cytosol)
   Genes: KAH1871772.1

706. adenosine 3'.5'-phosphate 5'-nucleotidohydrolase (3.1.4.17|3.1.4.53) (UF01700_C)
   3',5'-cyclic AMP(1-) + H2O -> AMP(2-) + H+  (cytosol)
   Genes: KAH1863509.1

707. phosphoribosylformylglycinamidine cyclo-ligase (6.3.3.1) (UF02370_C)
   ATP(4-) + 2-formamido-N(1)-(5-phospho-D-ribosyl)acetamidine -> ADP(3-) + 5-amino-1-(5-phosphonato-D-ribosyl)imidazol-3-ium + 2 H+ + phosphate  (cytosol)
   Genes: KAH1886359.1

708. Xanthosine-5'-phosphate:ammonia ligase (AMP-forming) (6.3.5.2) (UF02382_C)
   ATP(4-) + ammonium + 5'-xanthylate(2-) -> AMP(2-) + GMP(2-) + 2 H+ + diphosphate(3-)  (cytosol)
   Genes: KAH1880564.1

709. ATP:D-glucosamine 6-phosphotransferase (2.7.1.1|2.7.1.8) (UF01275_C)
   ATP(4-) + D-glucosamine(1+) -> ADP(3-) + alpha-D-glucosamine 6-phosphate + H+  (cytosol)
   Genes: KAH1884356.1

710. ATP:pyridoxal 5'-phosphotransferase (2.7.1.35) (UF01332_C)
   ATP(4-) + pyridoxaminium(1+) -> ADP(3-) + H+ + pyridoxamine 5'-phosphate(1-)  (cytosol)
   Genes: KAH1868041.1

711. Pyridoxamine-5'-phosphate:oxygen oxidoreductase (deaminating) (1.4.3.5) (UF00756_C)
   H2O + dioxygen + pyridoxamine 5'-phosphate(1-) -> hydrogen peroxide + ammonium + pyridoxal 5'-phosphate(2-)  (cytosol)
   Genes: KAH1885480.1

712. ATP:pyridoxine 5'-phosphotransferase (2.7.1.35) (UF01334_C)
   ATP(4-) + pyridoxine -> ADP(3-) + H+ + pyridoxine 5'-phosphate(2-)  (cytosol)
   Genes: KAH1868041.1

713. Pyridoxine 5-phosphate:oxygen oxidoreductase (1.4.3.5) (UF00755_C)
   dioxygen + pyridoxine 5'-phosphate(2-) -> hydrogen peroxide + pyridoxal 5'-phosphate(2-)  (cytosol)
   Genes: KAH1885480.1

714. ATP:D-galactose 1-phosphotransferase (2.7.1.6) (UF01373_C)
   ATP(4-) + D-galactopyranose -> ADP(3-) + alpha-D-galactose 1-phosphate(2-) + H+  (cytosol)
   Genes: KAH1868681.1

715. 5-oxo-L-proline amidohydrolase (ATP-hydrolysing) (3.5.2.9) (UF01787_C)
   5-oxo-L-prolinate + ATP(4-) + 2 H2O -> ADP(3-) + L-glutamate + H+ + phosphate  (cytosol)
   Genes: KAH1875451.1

716. P1.P4-bis(5'-adenosyl)-tetraphosphate nucleotidebisphosphohydrolase (3.6.1.41) (UF01836_C), EC 3.6.1.29
   P(1),P(4)-bis(5'-adenosyl) tetraphosphate(4-) + H2O -> 2 ADP(3-) + 2 H+  (cytosol)
   Genes: KAH1862818.1

717. L-threonine ammonia-lyase (4.3.1.17|4.3.1.19) (UF02131_c)
   L-threonine zwitterion -> 2-oxobutanoate + ammonium  (cytosol)
   Genes: KAH1889487.1

718. D-ribulose 5-phosphate formate-lyase (L-3.4-dihydroxybutan-2-one 4-phosphate-forming) (4.1.99.12) (UF01959_C)
   D-ribulose 5-phosphate -> (2S)-2-hydroxy-3-oxobutyl phosphate(2-) + formate + H+  (cytosol)
   Genes: KAH1888908.1

719. N-Acetyl-D-glucosamine 1-phosphate 1.6-phosphomutase (5.4.2.3) (UF02228_C)
   N-acetyl-D-glucosamine 6-phosphate <-> N-acetyl-alpha-D-glucosamine 1-phosphate(2-)  (cytosol)
   Genes: KAH1883869.1

720. sn-Glycero-3-phosphoethanolamine glycerophosphohydrolase (3.1.4.2|3.1.4.46) (UF01702_C)
   sn-glycero-3-phosphoethanolamine zwitterion + H2O -> ethanolaminium(1+) + sn-glycerol 3-phosphate(2-) + H+  (cytosol)
   Genes: KAH1886839.1

721. xanthosine 5'-phosphate phosphohydrolase (3.1.3.5) (UF01640_C)
   H2O + 5'-xanthylate(2-) -> phosphate + xanthosine  (cytosol)
   Genes: KAH1865483.1

722. ITP:uridine 5'-phosphotransferase (2.7.1.48) (UF01357_C)
   ITP(4-) + uridine -> H+ + IDP(3-) + UMP(2-)  (cytosol)
   Genes: KAH1872408.1

723. ITP phosphohydrolase (3.6.1.5) (UF01840_C)
   H2O + ITP(4-) -> H+ + IDP(3-) + phosphate  (cytosol)
   Genes: KAH1865040.1

724. ITP:D-glucosamine 6-phosphotransferase (2.7.1.1) (UF01268_C)
   D-glucosamine(1+) + ITP(4-) -> alpha-D-glucosamine 6-phosphate + H+ + IDP(3-)  (cytosol)
   Genes: KAH1884356.1

725. dCTP:uridine 5'-phosphotransferase (2.7.1.48) (UF01348_C)
   dCTP(4-) + uridine -> dCDP(3-) + H+ + UMP(2-)  (cytosol)
   Genes: KAH1872408.1

726. dUTP nucleotidohydrolase (3.6.1.9|3.6.1.19|3.6.1.23) (UF01830_C)
   dUTP(4-) + H2O -> dUMP(2-) + H+ + diphosphate(3-)  (cytosol)
   Genes: KAH1887093.1 or KAH1883606.1

727. dTTP:uridine 5'-phosphotransferase (2.7.1.48) (UF01356_C)
   dTTP(4-) + uridine -> dTDP(3-) + H+ + UMP(2-)  (cytosol)
   Genes: KAH1872408.1

728. dTTP nucleotidohydrolase (3.6.1.5) (UF01842_C)
   dTTP(4-) + H2O -> dTDP(3-) + H+ + phosphate  (cytosol)
   Genes: KAH1865040.1

729. O-phospho-L-serine phosphohydrolase (3.1.3.3) (UF01633_C)
   H2O + O-phosphonato-L-serine -> phosphate + L-serine zwitterion  (cytosol)
   Genes: KAH1866861.1

730. L-Serine:glyoxylate aminotransferase (2.6.1.45) (UF01223_C)
   glyoxylate + L-serine zwitterion -> glycine zwitterion + 3-hydroxypyruvate  (cytosol)
   Genes: KAH1868449.1

731. L-serine ammonia-lyase (4.3.1.17|4.3.1.19) (UF02130_c)
   L-serine zwitterion -> ammonium + pyruvate  (cytosol)
   Genes: KAH1889487.1

732. 10-Formyltetrahydrofolate amidohydrolase (3.5.1.10) (UF01755_C)
   10-formyltetrahydrofolate(2-) + H2O -> formate + H+ + (6S)-5,6,7,8-tetrahydrofolate  (cytosol)
   Genes: KAH1879557.1

733. (3.6.1.5) (UF01339_C)
   dATP(4-) + 2 H2O -> dAMP(2-) + 2 H+ + 2 diphosphate(3-)  (cytosol)
   Genes: KAH1865040.1

734. adenylate kinase (2.7.4.3) (UF01425_C)
   dAMP(2-) + dATP(4-) -> 2 dADP(3-)  (cytosol)
   Genes: KAH1879115.1 or KAH1866880.1

735. dATP:uridine 5'-phosphotransferase (2.7.1.48) (UF01358_C)
   dATP(4-) + uridine -> dADP(3-) + H+ + UMP(2-)  (cytosol)
   Genes: KAH1872408.1

736. dATP:D-glucosamine 6-phosphotransferase (2.7.1.1) (UF01267_C)
   dATP(4-) + D-glucosamine(1+) -> dADP(3-) + alpha-D-glucosamine 6-phosphate + H+  (cytosol)
   Genes: KAH1884356.1

737. (S)-lactate:oxygen 2-oxidoreductase (decarboxylating) (1.13.12.4) (UF00336_C)
   (S)-lactate + dioxygen -> acetate + CO2 + H2O  (cytosol)
   Genes: KAH1886284.1

738. Coproporphyrinogen:oxygen oxidoreductase(decarboxylating) (1.3.3.3) (UF00614_C)
   coproporphyrinogen III(4-) + 2 H+ + dioxygen -> 2 CO2 + 2 H2O + protoporphyrinogen(2-)  (cytosol)
   Genes: KAH1879119.1

739. pyridoxine:oxygen oxidoreductase (deaminating) (1.1.3.12|1.4.3.5) (UF00285_C)
   dioxygen + pyridoxine -> hydrogen peroxide + pyridoxal  (cytosol)
   Genes: KAH1885480.1

740. glycolate:oxygen 2-oxidoreductase (1.1.3.15) (UF00287_C)
   glycolate(1-) + dioxygen -> glyoxylate + hydrogen peroxide  (cytosol)
   Genes: KAH1869139.1 or KAH1878223.1

741. torulene:oxygen 4'.5'-oxidoreductase (bond-cleaving) (1.13.11.59) (UF00330_C)
   dioxygen + torulene -> 3-methyl-2-butenal + 4'-apo-beta-carotenal  (cytosol)
   Genes: KAH1882276.1

742. Hypoxanthine:oxygen oxidoreductase (1.17.3.2) (UF00453_C)
   H2O + hypoxanthine + dioxygen -> hydrogen peroxide + 9H-xanthine  (cytosol)
   Genes: KAH1881900.1

743. Xanthine:oxygen oxidoreductase (1.17.3.2) (UF00454_C)
   H2O + dioxygen + 9H-xanthine -> hydrogen peroxide + 2 H+ + Urate C5H4N4O3  (cytosol)
   Genes: KAH1881900.1

744. methylamine:oxygen oxidoreductase (deaminating) (copper-containing) (1.4.3.21) (UF00747_C)
   H2O + methylammonium + dioxygen -> formaldehyde + hydrogen peroxide + ammonium  (cytosol)
   Genes: KAH1884342.1 or KAH1887092.1 or KAH1876925.1 or KAH1880928.1

745. primary-amine oxidase (1.4.3.21) (UF00748_C)
   trimethylenediaminium(2+) + H2O + dioxygen -> 3-aminopropanal + hydrogen peroxide + H+ + ammonium  (cytosol)
   Genes: KAH1884342.1 or KAH1887092.1 or KAH1876925.1 or KAH1880928.1

746. Pyridoxamine:oxygen oxidoreductase (deaminating) (1.4.3.5) (UF00754_C)
   H2O + dioxygen + pyridoxaminium(1+) -> hydrogen peroxide + ammonium + pyridoxal  (cytosol)
   Genes: KAH1885480.1

747. hydrogen-peroxide:hydrogen-peroxide oxidoreductase (1.11.1.6|1.11.1.21) (UF00314_X)
   2 hydrogen peroxide -> 2 H2O + dioxygen  (peroxisome)
   Genes: KAH1889903.1

748. acyl-CoA oxidase (1.3.3.6) (UF00621_X)
   (9Z,12Z)-linoleoyl-CoA + dioxygen -> (2E,9Z,12Z)-linoleoyl-CoA + hydrogen peroxide + 2 H+  (peroxisome)
   Genes: KAH1866341.1

749. enoyl-CoA hydratase (4.2.1.17|4.2.1.74) (UF02034_X), EC 1.1.1.35, 2.3.1.16
   (2E,9Z,12Z)-linoleoyl-CoA + H2O -> (R)-3-hydroxy-(9Z,12Z)-Linoleoyl-CoA  (peroxisome)
   Genes: KAH1883935.1 or KAH1884351.1 or KAH1880578.1 or KAH1865922.1

750. 3-hydroxyacyl-CoA dehydrogenase (1.1.1.35|1.1.1.211) (UF00181_X), EC 2.3.1.16
   (R)-3-hydroxy-(9Z,12Z)-Linoleoyl-CoA + NAD(1-) -> 3-oxo-(9Z,12Z)-Linoleoyl-CoA + H+ + NADH(2-)  (peroxisome)
   Genes: KAH1883935.1 or KAH1884351.1 or KAH1880578.1 or KAH1865922.1

751. 3-ketoacyl-CoA thiolase (2.3.1.16) (UF00915_X)
   3-oxo-(9Z,12Z)-Linoleoyl-CoA + coenzyme A(4-) -> (7Z,10Z)-hexadecadienoyl-CoA + acetyl-CoA(4-)  (peroxisome)
   Genes: KAH1883935.1 or KAH1884351.1 or KAH1880578.1 or KAH1865922.1

752. acyl-CoA oxidase (1.3.3.6) (UF00622_X)
   (7Z,10Z)-hexadecadienoyl-CoA + dioxygen -> (2E,7Z,10Z)-hexadecatrienoyl-CoA + hydrogen peroxide + 2 H+  (peroxisome)
   Genes: KAH1866341.1

753. enoyl-CoA hydratase (4.2.1.17|4.2.1.74) (UF02039_X), EC 1.1.1.35, 2.3.1.16
   (2E,7Z,10Z)-hexadecatrienoyl-CoA + H2O -> (R)-3-hydroxy-(7Z,10Z)-hexadecadienoyl-CoA  (peroxisome)
   Genes: KAH1883935.1 or KAH1884351.1 or KAH1880578.1 or KAH1865922.1

754. 3-hydroxyacyl-CoA dehydrogenase (1.1.1.35|1.1.1.211) (UF00186_X), EC 2.3.1.16
   (R)-3-hydroxy-(7Z,10Z)-hexadecadienoyl-CoA + NAD(1-) -> 3-oxo-(7Z,10Z)-hexadecadienoyl-CoA + H+ + NADH(2-)  (peroxisome)
   Genes: KAH1883935.1 or KAH1884351.1 or KAH1880578.1 or KAH1865922.1

755. 3-ketoacyl-CoA thiolase (2.3.1.16) (UF00920_X)
   3-oxo-(7Z,10Z)-hexadecadienoyl-CoA + coenzyme A(4-) -> (5Z,8Z)-tetradecadienoyl-CoA + acetyl-CoA(4-)  (peroxisome)
   Genes: KAH1883935.1 or KAH1884351.1 or KAH1880578.1 or KAH1865922.1

756. acyl-CoA oxidase (1.3.3.6) (UF00623_X)
   (5Z,8Z)-tetradecadienoyl-CoA + dioxygen -> (2E,5Z,8Z)-tetradecatrienoyl-CoA + hydrogen peroxide + 2 H+  (peroxisome)
   Genes: KAH1866341.1

757. Delta3-Delta2-enoyl-CoA isomerase (5.3.3.8) (UF02198_X)
   (2E,5Z,8Z)-tetradecatrienoyl-CoA <-> (3E,5Z,8Z)-tetradecatrienoyl-CoA  (peroxisome)
   Genes: KAH1889887.1

758. Delta3-Delta2-enoyl-CoA isomerase (5.3.3.8) (UF02199_X)
   (3E,5Z,8Z)-tetradecatrienoyl-CoA <-> (2E,4Z,8Z)-tetradecatrienoyl-CoA  (peroxisome)
   Genes: KAH1889887.1

759. 2.4-dienoyl-CoA reductase (NADPH) (1.3.1.34) (UF00584_X)
   (2E,4Z,8Z)-tetradecatrienoyl-CoA + H+ + NADPH(4-) -> (3E,8Z)-tetradecadienoyl-CoA + NADP(3-)  (peroxisome)
   Genes: KAH1880938.1

760. Delta3-Delta2-enoyl-CoA isomerase (5.3.3.8) (UF02196_X)
   (3E,8Z)-tetradecadienoyl-CoA <-> (2E,8Z)-tetradecadienoyl-CoA  (peroxisome)
   Genes: KAH1889887.1

761. enoyl-CoA hydratase (4.2.1.17|4.2.1.74) (UF02042_X), EC 1.1.1.35, 2.3.1.16
   (2E,8Z)-tetradecadienoyl-CoA + H2O -> (R)-3-hydroxy-(8Z)-tetradecenoyl-CoA  (peroxisome)
   Genes: KAH1883935.1 or KAH1884351.1 or KAH1880578.1 or KAH1865922.1

762. 3-hydroxyacyl-CoA dehydrogenase (1.1.1.35|1.1.1.211) (UF00189_X), EC 2.3.1.16
   (R)-3-hydroxy-(8Z)-tetradecenoyl-CoA + NAD(1-) -> 3-oxo-(8Z)-tetradecenoyl-CoA + H+ + NADH(2-)  (peroxisome)
   Genes: KAH1883935.1 or KAH1884351.1 or KAH1880578.1 or KAH1865922.1

763. 3-ketoacyl-CoA thiolase (2.3.1.16) (UF00923_X)
   3-oxo-(8Z)-tetradecenoyl-CoA + coenzyme A(4-) -> (6Z)-dodecenoyl-CoA + acetyl-CoA(4-)  (peroxisome)
   Genes: KAH1883935.1 or KAH1884351.1 or KAH1880578.1 or KAH1865922.1

764. acyl-CoA oxidase (1.3.3.6) (UF00624_X)
   (6Z)-dodecenoyl-CoA + 2 H+ + dioxygen -> (2E,6Z)-dodecadienoyl-CoA + hydrogen peroxide  (peroxisome)
   Genes: KAH1866341.1

765. enoyl-CoA hydratase (4.2.1.17|4.2.1.74) (UF02041_X), EC 1.1.1.35, 2.3.1.16
   (2E,6Z)-dodecadienoyl-CoA + H2O -> (R)-3-hydroxy-(6Z)-dodecenoyl-CoA  (peroxisome)
   Genes: KAH1883935.1 or KAH1884351.1 or KAH1880578.1 or KAH1865922.1

766. 3-hydroxyacyl-CoA dehydrogenase (1.1.1.35|1.1.1.211) (UF00188_X), EC 2.3.1.16
   (R)-3-hydroxy-(6Z)-dodecenoyl-CoA + NAD(1-) -> 3-oxo-(6Z)-dodecenoyl-CoA + H+ + NADH(2-)  (peroxisome)
   Genes: KAH1883935.1 or KAH1884351.1 or KAH1880578.1 or KAH1865922.1

767. 3-ketoacyl-CoA thiolase (2.3.1.16) (UF00922_X)
   3-oxo-(6Z)-dodecenoyl-CoA + coenzyme A(4-) -> (4Z)-decenoyl-CoA + acetyl-CoA(4-)  (peroxisome)
   Genes: KAH1883935.1 or KAH1884351.1 or KAH1880578.1 or KAH1865922.1

768. acyl-CoA oxidase (1.3.3.6) (UF00631_X)
   (4Z)-decenoyl-CoA + dioxygen -> (2E,4Z)-decadienoyl-CoA + hydrogen peroxide  (peroxisome)
   Genes: KAH1866341.1

769. 2.4-dienoyl-CoA reductase (NADPH) (1.3.1.34) (UF00587_X)
   (2E,4Z)-decadienoyl-CoA + H+ + NADPH(4-) -> (3E)-decenoyl-CoA + NADP(3-)  (peroxisome)
   Genes: KAH1880938.1

770. Delta3-Delta2-enoyl-CoA isomerase (5.3.3.8) (UF03562_X)
   (3E)-decenoyl-CoA <-> (2E)-decenoyl-CoA  (peroxisome)
   Genes: KAH1889887.1

771. enoyl-CoA hydratase (4.2.1.17|4.2.1.74) (UF02079_X), EC 1.1.1.35, 2.3.1.16
   (2E)-decenoyl-CoA + H2O -> (R)-3-hydroxy-decanoyl-CoA  (peroxisome)
   Genes: KAH1883935.1 or KAH1884351.1 or KAH1880578.1 or KAH1865922.1

772. 3-hydroxyacyl-CoA dehydrogenase (1.1.1.35|1.1.1.211) (UF00154_X), EC 2.3.1.16
   (R)-3-hydroxy-decanoyl-CoA + NAD(1-) -> 3-oxo-decanoyl-CoA + H+ + NADH(2-)  (peroxisome)
   Genes: KAH1883935.1 or KAH1884351.1 or KAH1880578.1 or KAH1865922.1

773. 3-ketoacyl-CoA thiolase (2.3.1.16) (UF00955_X)
   3-oxo-decanoyl-CoA + coenzyme A(4-) -> acetyl-CoA(4-) + octanoyl-CoA(4-)  (peroxisome)
   Genes: KAH1883935.1 or KAH1884351.1 or KAH1880578.1 or KAH1865922.1

774. Acetyl-CoA:carnitine O-acetyltransferase (2.3.1.7) (UF01044_X)
   acetyl-CoA(4-) + L-carnitine <-> O-acetyl-L-carnitine + coenzyme A(4-)  (peroxisome)
   Genes: KAH1865688.1

775. 3-ketoacyl-CoA thiolase (2.3.1.16) (UF00950_X)
   3-oxo-icosanoyl-CoA(4-) + coenzyme A(4-) -> acetyl-CoA(4-) + stearoyl-CoA(4-)  (peroxisome)
   Genes: KAH1883935.1 or KAH1884351.1 or KAH1880578.1 or KAH1865922.1

776. acetyl-CoA:glyoxylate C-acetyltransferase (thioester-hydrolysing. carboxymethyl-forming);L-Malate glyoxylate-lyase (CoA-acetylating) (2.3.3.9) (UF01073_X)
   acetyl-CoA(4-) + glyoxylate + H2O -> coenzyme A(4-) + H+ + (S)-malate  (peroxisome)
   Genes: KAH1889935.1

777. 3-ketoacyl-CoA thiolase (2.3.1.16) (UF00952_X)
   3-oxo-docosanoyl-CoA(4-) + coenzyme A(4-) -> acetyl-CoA(4-) + icosanoyl-CoA(4-)  (peroxisome)
   Genes: KAH1883935.1 or KAH1884351.1 or KAH1880578.1 or KAH1865922.1

778. acyl-CoA oxidase (1.3.3.6) (UF00640_X)
   icosanoyl-CoA(4-) + dioxygen -> (2E)-icosenoyl-CoA + hydrogen peroxide  (peroxisome)
   Genes: KAH1866341.1

779. enoyl-CoA hydratase (4.2.1.17|4.2.1.74) (UF02073_X), EC 1.1.1.35, 2.3.1.16
   (2E)-icosenoyl-CoA + H2O -> (R)-3-hydroxy-icosanoyl-CoA(4-)  (peroxisome)
   Genes: KAH1883935.1 or KAH1884351.1 or KAH1880578.1 or KAH1865922.1

780. 3-hydroxyacyl-CoA dehydrogenase (1.1.1.35|1.1.1.211) (UF00226_X), EC 2.3.1.16
   (R)-3-hydroxy-icosanoyl-CoA(4-) + NAD(1-) -> 3-oxo-icosanoyl-CoA(4-) + H+ + NADH(2-)  (peroxisome)
   Genes: KAH1883935.1 or KAH1884351.1 or KAH1880578.1 or KAH1865922.1

781. (R)-Lactate:NAD+ oxidoreductase (1.1.1.28) (UF00106_X)
   H+ + NADH(2-) + pyruvate -> (R)-lactate + NAD(1-)  (peroxisome)
   Genes: KAH1888451.1

782. 3-hydroxyacyl-CoA dehydrogenase (1.1.1.35|1.1.1.211) (UF00217_X), EC 2.3.1.16
   (R)-3-hydroxy-hexacosanoyl-CoA + NAD(1-) -> 3-oxo-hexacosanoyl-CoA(4-) + H+ + NADH(2-)  (peroxisome)
   Genes: KAH1883935.1 or KAH1884351.1 or KAH1880578.1 or KAH1865922.1

783. 3-ketoacyl-CoA thiolase (2.3.1.16) (UF00960_X)
   3-oxo-hexacosanoyl-CoA(4-) + coenzyme A(4-) -> acetyl-CoA(4-) + tetracosanoyl-CoA  (peroxisome)
   Genes: KAH1883935.1 or KAH1884351.1 or KAH1880578.1 or KAH1865922.1

784. acyl-CoA oxidase (1.3.3.6) (UF00642_X)
   dioxygen + tetracosanoyl-CoA -> (2E)-tetracosenoyl-CoA + hydrogen peroxide  (peroxisome)
   Genes: KAH1866341.1

785. enoyl-CoA hydratase (4.2.1.17|4.2.1.74) (UF02110_X)
   (2E)-tetracosenoyl-CoA + H2O -> (R)-3-hydroxy-tetracosanoyl-CoA  (peroxisome)
   Genes: KAH1867157.1

786. 3-hydroxyacyl-CoA dehydrogenase (1.1.1.35|1.1.1.211) (UF00224_X), EC 2.3.1.16
   (R)-3-hydroxy-tetracosanoyl-CoA + NAD(1-) -> 3-oxo-tetracosanoyl-CoA + H+ + NADH(2-)  (peroxisome)
   Genes: KAH1883935.1 or KAH1884351.1 or KAH1880578.1 or KAH1865922.1

787. 3-ketoacyl-CoA thiolase (2.3.1.16) (UF00953_X)
   3-oxo-tetracosanoyl-CoA + coenzyme A(4-) -> acetyl-CoA(4-) + behenoyl-CoA(4-)  (peroxisome)
   Genes: KAH1883935.1 or KAH1884351.1 or KAH1880578.1 or KAH1865922.1

788. acyl-CoA oxidase (1.3.3.6) (UF00641_X)
   behenoyl-CoA(4-) + dioxygen -> (2E)-docosenoyl-CoA + hydrogen peroxide  (peroxisome)
   Genes: KAH1866341.1

789. enoyl-CoA hydratase (4.2.1.17|4.2.1.74) (UF02109_X)
   (2E)-docosenoyl-CoA + H2O -> (3S)-3-hydroxy-docosanoyl-CoA(4-)  (peroxisome)
   Genes: KAH1867157.1

790. 3-hydroxyacyl-CoA dehydrogenase (1.1.1.35|1.1.1.211) (UF00223_X), EC 2.3.1.16
   (3S)-3-hydroxy-docosanoyl-CoA(4-) + NAD(1-) -> 3-oxo-docosanoyl-CoA(4-) + H+ + NADH(2-)  (peroxisome)
   Genes: KAH1883935.1 or KAH1884351.1 or KAH1880578.1 or KAH1865922.1

791. NADH:ferricytochrome-b5 oxidoreductase (1.6.2.2) (UF00793_x)
   2 ferricytochrome b5 + NADH(2-) <-> 2 ferrocytochrome b5 + H+ + NAD(1-)  (peroxisome)
   Genes: KAH1870633.1 or KAH1885428.1

792. acyl-CoA desaturase (1.14.19.1) (UF00434_x)
   (9Z)-oleoyl-CoA + 2 ferrocytochrome b5 + 2 H+ + dioxygen -> (9Z,12Z)-linoleoyl-CoA + 2 ferricytochrome b5 + 2 H2O  (peroxisome)
   Genes: KAH1880211.1

793. acyl-CoA thioesterase (3.1.2.2|3.1.2.20) (UF01592_X)
   (9Z,12Z)-linoleoyl-CoA + H2O -> (9Z,12Z)-linoleate + coenzyme A(4-) + H+  (peroxisome)
   Genes: KAH1877956.1

794. long-chain-fatty-acid:CoA ligase (AMP-forming) (6.2.1.3) (UF02325_X)
   (9Z,12Z)-linoleate + ATP(4-) + coenzyme A(4-) -> (9Z,12Z)-linoleoyl-CoA + AMP(2-) + diphosphate(3-)  (peroxisome)
   Genes: KAH1867363.1 or KAH1862701.1

795. ATP:adenosine 5'-phosphotransferase (2.7.1.20|2.7.1.74) (UF01315_x)
   adenosine + ATP(4-) <-> ADP(3-) + AMP(2-) + H+  (peroxisome)
   Genes: KAH1871860.1

796. long-chain-fatty-acid:CoA ligase (AMP-forming) (6.2.1.3) (UF02322_X)
   (9Z,12Z,15Z)-alpha-linolenate + ATP(4-) + coenzyme A(4-) + 2 H+ -> (9Z,12Z,15Z)-alpha-linolenoyl-CoA + AMP(2-) + diphosphate(3-)  (peroxisome)
   Genes: KAH1867363.1 or KAH1862701.1

797. acyl-CoA hydrolase (3.1.2.2|3.1.2.20) (UF02330_X)
   (9Z,12Z,15Z)-alpha-linolenoyl-CoA + H2O -> (9Z,12Z,15Z)-alpha-linolenate + coenzyme A(4-) + 3 H+  (peroxisome)
   Genes: KAH1877956.1

798. long-chain-fatty-acid:CoA ligase (AMP-forming) (6.2.1.3) (UF02328_X)
   (9Z)-oleate + ATP(4-) + coenzyme A(4-) -> (9Z)-oleoyl-CoA + AMP(2-) + H+ + diphosphate(3-)  (peroxisome)
   Genes: KAH1867363.1 or KAH1862701.1

799. oleoyl-CoA hydrolase (3.1.2.2|3.1.2.20) (UF01591_X)
   (9Z)-oleoyl-CoA + H2O -> (9Z)-oleate + coenzyme A(4-)  (peroxisome)
   Genes: KAH1877956.1

800. long-chain-fatty-acid:CoA ligase (AMP-forming) (6.2.1.3) (UF02331_X)
   ATP(4-) + coenzyme A(4-) + decanoate -> AMP(2-) + decanoyl-CoA + diphosphate(3-)  (peroxisome)
   Genes: KAH1867363.1 or KAH1862701.1

801. acyl-CoA oxidase (1.3.3.6) (UF00643_X)
   decanoyl-CoA + dioxygen -> (2E)-decenoyl-CoA + hydrogen peroxide  (peroxisome)
   Genes: KAH1866341.1

802. long-chain-fatty-acid:CoA ligase (AMP-forming) (6.2.1.3) (UF02335_X)
   ATP(4-) + coenzyme A(4-) + dodecanoate -> AMP(2-) + dodecanoyl-CoA + diphosphate(3-)  (peroxisome)
   Genes: KAH1867363.1 or KAH1862701.1

803. acyl-CoA hydrolase (3.1.2.2|3.1.2.20) (UF01582_X), EC 3.1.2.19
   dodecanoyl-CoA + H2O -> coenzyme A(4-) + dodecanoate + H+  (peroxisome)
   Genes: KAH1877956.1

804. long-chain-fatty-acid:CoA ligase (AMP-forming) (6.2.1.3) (UF02336_X)
   ATP(4-) + coenzyme A(4-) + tridecanoate -> AMP(2-) + diphosphate(3-) + tridecanoyl-CoA  (peroxisome)
   Genes: KAH1867363.1 or KAH1862701.1

805. acyl-CoA hydrolase (3.1.2.2|3.1.2.20) (UF01575_X)
   H2O + tridecanoyl-CoA -> coenzyme A(4-) + H+ + tridecanoate  (peroxisome)
   Genes: KAH1877956.1

806. long-chain-fatty-acid:CoA ligase (AMP-forming) (6.2.1.3) (UF02337_X)
   ATP(4-) + coenzyme A(4-) + tetradecanoate -> AMP(2-) + diphosphate(3-) + myristoyl-CoA(4-)  (peroxisome)
   Genes: KAH1867363.1 or KAH1862701.1

807. long-chain fatty-acyl-CoA hydrolase (3.1.2.2|3.1.2.20) (UF01583_X)
   H2O + myristoyl-CoA(4-) -> coenzyme A(4-) + H+ + tetradecanoate  (peroxisome)
   Genes: KAH1877956.1

808. long-chain-fatty-acid---CoA ligase (6.2.1.3) (UF02339_X)
   ATP(4-) + coenzyme A(4-) + palmitate -> AMP(2-) + palmitoyl-CoA(4-) + diphosphate(3-)  (peroxisome)
   Genes: KAH1867363.1 or KAH1862701.1

809. palmitoyl-CoA hydrolase (3.1.2.2|3.1.2.22) (UF01584_X)
   H2O + palmitoyl-CoA(4-) -> coenzyme A(4-) + H+ + palmitate  (peroxisome)
   Genes: KAH1887140.1

810. long-chain-fatty-acid---CoA ligase (6.2.1.3) (UF02340_X)
   (9Z)-hexadecenoate + ATP(4-) + coenzyme A(4-) -> (9Z)-palmitoleoyl-CoA + AMP(2-) + diphosphate(3-)  (peroxisome)
   Genes: KAH1867363.1 or KAH1862701.1

811. palmitoyl-CoA hydrolase (3.1.2.2|3.1.2.20) (UF01589_X)
   (9Z)-palmitoleoyl-CoA + H2O -> (9Z)-hexadecenoate + coenzyme A(4-) + H+  (peroxisome)
   Genes: KAH1877956.1

812. long-chain-fatty-acid---CoA ligase (6.2.1.3) (UF02342_X)
   ATP(4-) + coenzyme A(4-) + H+ + stearate -> AMP(2-) + diphosphate(3-) + stearoyl-CoA(4-)  (peroxisome)
   Genes: KAH1867363.1 or KAH1862701.1

813. stearoyl-CoA hydrolase (3.1.2.2|3.1.2.20) (UF01585_X)
   H2O + stearoyl-CoA(4-) -> coenzyme A(4-) + 2 H+ + stearate  (peroxisome)
   Genes: KAH1877956.1

814. long-chain-fatty-acid---CoA ligase (6.2.1.3) (UF02344_X)
   ATP(4-) + behenate + coenzyme A(4-) -> AMP(2-) + behenoyl-CoA(4-) + diphosphate(3-)  (peroxisome)
   Genes: KAH1867363.1 or KAH1862701.1

815. Docosanoyl-CoA + H2O <=> CoA + Docosanoic acid (3.1.2.-) (UF01546_X)
   behenoyl-CoA(4-) + H2O -> behenate + coenzyme A(4-) + H+  (peroxisome)

816. long-chain-fatty-acid---CoA ligase (6.2.1.3) (UF02346_X)
   ATP(4-) + coenzyme A(4-) + cerotate -> AMP(2-) + hexacosanoyl-CoA + diphosphate(3-)  (peroxisome)
   Genes: KAH1867363.1 or KAH1862701.1

817. acyl-CoA oxidase (1.3.3.6) (UF00648_X)
   hexacosanoyl-CoA + dioxygen -> (2E)-hexacosenoyl-CoA + hydrogen peroxide  (peroxisome)
   Genes: KAH1866341.1

818. enoyl-CoA hydratase (4.2.1.17|4.2.1.74) (UF02065_X), EC 1.1.1.35, 2.3.1.16
   (2E)-hexacosenoyl-CoA + H2O -> (R)-3-hydroxy-hexacosanoyl-CoA  (peroxisome)
   Genes: KAH1883935.1 or KAH1884351.1 or KAH1880578.1 or KAH1865922.1

819. long-chain-fatty-acid---CoA ligase (6.2.1.3) (UF02348_X)
   ATP(4-) + coenzyme A(4-) + octanoate -> AMP(2-) + octanoyl-CoA(4-) + diphosphate(3-)  (peroxisome)
   Genes: KAH1867363.1 or KAH1862701.1

820. acyl-CoA hydrolase (3.1.2.2|3.1.2.20) (UF01586_X)
   H2O + octanoyl-CoA(4-) -> coenzyme A(4-) + H+ + octanoate  (peroxisome)
   Genes: KAH1877956.1

821. CoA nucleotidohydrolase (3.6.1.-) (UF01817_x)
   coenzyme A(4-) + H2O -> 2 H+ + D-pantetheine 4'-phosphate(2-) + adenosine 3',5'-bismonophosphate(4-)  (peroxisome)

822. ATP:pantetheine-4'-phosphate adenylyltransferase (2.7.7.3) (UF01475_x)
   ATP(4-) + H+ + D-pantetheine 4'-phosphate(2-) -> 3'-dephospho-CoA(2-) + diphosphate(3-)  (peroxisome)
   Genes: KAH1872956.1

823. ATP:dephospho-CoA 3'-phosphotransferase (2.7.1.24) (UF01321_x)
   ATP(4-) + 3'-dephospho-CoA(2-) -> ADP(3-) + coenzyme A(4-) + H+  (peroxisome)
   Genes: KAH1888026.1

824. Acetate:CoA ligase (AMP-forming) (6.2.1.1) (UF02268_x)
   acetate + ATP(4-) + coenzyme A(4-) -> acetyl-CoA(4-) + AMP(2-) + diphosphate(3-)  (peroxisome)
   Genes: KAH1881888.1

825. 3-ketoacyl-CoA thiolase (2.3.1.16) (UF00905_X)
   3-oxo-(9Z,12Z,15Z)-alpha-Linolenoyl-CoA + coenzyme A(4-) -> (7Z,10Z,13Z)-hexadecatrienoyl-CoA + acetyl-CoA(4-)  (peroxisome)
   Genes: KAH1883935.1 or KAH1884351.1 or KAH1880578.1 or KAH1865922.1

826. acyl-CoA oxidase (1.3.3.6) (UF00617_X)
   (7Z,10Z,13Z)-hexadecatrienoyl-CoA + dioxygen -> (2E,7Z,10Z,13Z)-hexadecatetraenoyl-CoA + hydrogen peroxide + 2 H+  (peroxisome)
   Genes: KAH1866341.1

827. enoyl-CoA hydratase (4.2.1.17|4.2.1.74) (UF02027_X), EC 1.1.1.35, 2.3.1.16
   (2E,7Z,10Z,13Z)-hexadecatetraenoyl-CoA + H2O -> (R)-3-hydroxy-(7Z,10Z,13Z)-hexadecatrienoyl-CoA  (peroxisome)
   Genes: KAH1883935.1 or KAH1884351.1 or KAH1880578.1 or KAH1865922.1

828. 3-hydroxyacyl-CoA dehydrogenase (1.1.1.35|1.1.1.211) (UF00176_X), EC 2.3.1.16
   (R)-3-hydroxy-(7Z,10Z,13Z)-hexadecatrienoyl-CoA + NAD(1-) -> 3-oxo-(7Z,10Z,13Z)-hexadecatrienoyl-CoA + H+ + NADH(2-)  (peroxisome)
   Genes: KAH1883935.1 or KAH1884351.1 or KAH1880578.1 or KAH1865922.1

829. 3-ketoacyl-CoA thiolase (2.3.1.16) (UF00908_X)
   3-oxo-(7Z,10Z,13Z)-hexadecatrienoyl-CoA + coenzyme A(4-) -> (5Z,8Z,11Z)-tetradecatrienoyl-CoA + acetyl-CoA(4-)  (peroxisome)
   Genes: KAH1883935.1 or KAH1884351.1 or KAH1880578.1 or KAH1865922.1

830. acyl-CoA oxidase (1.3.3.6) (UF00618_X)
   (5Z,8Z,11Z)-tetradecatrienoyl-CoA + dioxygen -> (2E,5Z,8Z,11Z)-tetradecatetraenoyl-CoA + hydrogen peroxide + 2 H+  (peroxisome)
   Genes: KAH1866341.1

831. Delta3-Delta2-enoyl-CoA isomerase (5.3.3.8) (UF02214_X)
   (2E,5Z,8Z,11Z)-tetradecatetraenoyl-CoA <-> (3E,5Z,8Z,11Z)-tetradecatetraenoyl-CoA + H+  (peroxisome)
   Genes: KAH1889887.1

832. Delta3-Delta2-enoyl-CoA isomerase (5.3.3.8) (UF02217_X)
   (3E,5Z,8Z,11Z)-tetradecatetraenoyl-CoA <-> (2E,4Z,8Z,11Z)-tetradecatetraenoyl-CoA  (peroxisome)
   Genes: KAH1889887.1

833. 2.4-dienoyl-CoA reductase (NADPH) (1.3.1.34) (UF00594_X)
   (2E,4Z,8Z,11Z)-tetradecatetraenoyl-CoA + H+ + NADPH(4-) -> (3E,8Z,11Z)-tetradecatrienoyl-CoA + NADP(3-)  (peroxisome)
   Genes: KAH1880938.1

834. Delta3-Delta2-enoyl-CoA isomerase (5.3.3.8) (UF02218_X)
   (3E,8Z,11Z)-tetradecatrienoyl-CoA <-> (2E,8Z,11Z)-tetradecatrienoyl-CoA  (peroxisome)
   Genes: KAH1889887.1

835. enoyl-CoA hydratase (4.2.1.17|4.2.1.74) (UF02028_X), EC 1.1.1.35, 2.3.1.16
   (2E,8Z,11Z)-tetradecatrienoyl-CoA + H2O -> (R)-3-hydroxy-(8Z,11Z)-tetradecadienoyl-CoA  (peroxisome)
   Genes: KAH1883935.1 or KAH1884351.1 or KAH1880578.1 or KAH1865922.1

836. 3-hydroxyacyl-CoA dehydrogenase (1.1.1.35|1.1.1.211) (UF00177_X), EC 2.3.1.16
   (R)-3-hydroxy-(8Z,11Z)-tetradecadienoyl-CoA + H+ + NAD(1-) -> 3-oxo-(8Z,11Z)-tetradecadienoyl-CoA + NADH(2-)  (peroxisome)
   Genes: KAH1883935.1 or KAH1884351.1 or KAH1880578.1 or KAH1865922.1

837. 3-ketoacyl-CoA thiolase (2.3.1.16) (UF00909_X)
   3-oxo-(8Z,11Z)-tetradecadienoyl-CoA + coenzyme A(4-) -> (6Z,9Z)-dodecadienoyl-CoA + acetyl-CoA(4-) + 2 H+  (peroxisome)
   Genes: KAH1883935.1 or KAH1884351.1 or KAH1880578.1 or KAH1865922.1

838. acyl-CoA oxidase (1.3.3.6) (UF00625_X)
   (6Z,9Z)-dodecadienoyl-CoA + 2 H+ + dioxygen -> (2E,6Z,9Z)-dodecatrienoyl-CoA + hydrogen peroxide  (peroxisome)
   Genes: KAH1866341.1

839. enoyl-CoA hydratase (4.2.1.17|4.2.1.74) (UF02030_X), EC 1.1.1.35, 2.3.1.16
   (2E,6Z,9Z)-dodecatrienoyl-CoA + H2O -> (R)-3-hydroxy-(6Z,9Z)-dodecadienoyl-CoA  (peroxisome)
   Genes: KAH1883935.1 or KAH1884351.1 or KAH1880578.1 or KAH1865922.1

840. 3-hydroxyacyl-CoA dehydrogenase (1.1.1.35|1.1.1.211) (UF00193_X), EC 2.3.1.16
   (R)-3-hydroxy-(6Z,9Z)-dodecadienoyl-CoA + H+ + NAD(1-) -> 3-oxo-(6Z,9Z)-dodecadienoyl-CoA + NADH(2-)  (peroxisome)
   Genes: KAH1883935.1 or KAH1884351.1 or KAH1880578.1 or KAH1865922.1

841. 3-ketoacyl-CoA thiolase (2.3.1.16) (UF00911_X)
   3-oxo-(6Z,9Z)-dodecadienoyl-CoA + coenzyme A(4-) -> (4Z,7Z)-decadienoyl-CoA + acetyl-CoA(4-)  (peroxisome)
   Genes: KAH1883935.1 or KAH1884351.1 or KAH1880578.1 or KAH1865922.1

842. acyl-CoA oxidase (1.3.3.6) (UF00619_X)
   (4Z,7Z)-decadienoyl-CoA + dioxygen -> (2E,4Z,7Z)-decatrienoyl-CoA + hydrogen peroxide + 2 H+  (peroxisome)
   Genes: KAH1866341.1

843. 2.4-dienoyl-CoA reductase (NADPH) (1.3.1.34) (UF00588_X)
   (2E,4Z,7Z)-decatrienoyl-CoA + H+ + NADPH(4-) -> (3E,7Z)-decadienoyl-CoA + NADP(3-)  (peroxisome)
   Genes: KAH1880938.1

844. Delta3-Delta2-enoyl-CoA isomerase (5.3.3.8) (UF02188_X)
   (3E,7Z)-decadienoyl-CoA <-> (2E,7Z)-decadienoyl-CoA  (peroxisome)
   Genes: KAH1889887.1

845. enoyl-CoA hydratase (4.2.1.17|4.2.1.74) (UF02032_X), EC 1.1.1.35, 2.3.1.16
   (2E,7Z)-decadienoyl-CoA + H2O -> (R)-3-hydroxy-(7Z)-decenoyl-CoA  (peroxisome)
   Genes: KAH1883935.1 or KAH1884351.1 or KAH1880578.1 or KAH1865922.1

846. 3-hydroxyacyl-CoA dehydrogenase (1.1.1.35|1.1.1.211) (UF00179_X), EC 2.3.1.16
   (R)-3-hydroxy-(7Z)-decenoyl-CoA + NAD(1-) -> 3-oxo-(7Z)-decenoyl-CoA + H+ + NADH(2-)  (peroxisome)
   Genes: KAH1883935.1 or KAH1884351.1 or KAH1880578.1 or KAH1865922.1

847. 3-ketoacyl-CoA thiolase (2.3.1.16) (UF00913_X)
   3-oxo-(7Z)-decenoyl-CoA + coenzyme A(4-) -> (5Z)-octenoyl-CoA + acetyl-CoA(4-) + 2 H+  (peroxisome)
   Genes: KAH1883935.1 or KAH1884351.1 or KAH1880578.1 or KAH1865922.1

848. acyl-CoA oxidase (1.3.3.6) (UF00620_X)
   (5Z)-octenoyl-CoA + dioxygen -> (2E,5Z)-octadienoyl-CoA + hydrogen peroxide  (peroxisome)
   Genes: KAH1866341.1

849. Delta3-Delta2-enoyl-CoA isomerase (5.3.3.8) (UF02186_X)
   (2E,5Z)-octadienoyl-CoA <-> (3E,5Z)-octadienoyl-CoA  (peroxisome)
   Genes: KAH1889887.1

850. Delta3-Delta2-enoyl-CoA isomerase (5.3.3.8) (UF02187_X)
   (3E,5Z)-octadienoyl-CoA <-> (2E,4Z)-octadienoyl-CoA  (peroxisome)
   Genes: KAH1889887.1

851. 2.4-dienoyl-CoA reductase (NADPH) (1.3.1.34) (UF00592_X)
   (2E,4Z)-octadienoyl-CoA + H+ + NADPH(4-) -> (3E)-octenoyl-CoA + NADP(3-)  (peroxisome)
   Genes: KAH1880938.1

852. Delta3-Delta2-enoyl-CoA isomerase (5.3.3.8) (UF03563_X)
   (3E)-octenoyl-CoA <-> (2E)-octenoyl-CoA  (peroxisome)
   Genes: KAH1889887.1

853. enoyl-CoA hydratase (4.2.1.17|4.2.1.74) (UF02078_X), EC 1.1.1.35, 2.3.1.16
   (2E)-octenoyl-CoA + H2O + 2 H+ -> (R)-3-hydroxy-octanoyl-CoA  (peroxisome)
   Genes: KAH1883935.1 or KAH1884351.1 or KAH1880578.1 or KAH1865922.1

854. 3-hydroxyacyl-CoA dehydrogenase (1.1.1.35|1.1.1.211) (UF00158_X), EC 2.3.1.16
   (R)-3-hydroxy-octanoyl-CoA + NAD(1-) -> 3-oxo-octanoyl-CoA + 3 H+ + NADH(2-)  (peroxisome)
   Genes: KAH1883935.1 or KAH1884351.1 or KAH1880578.1 or KAH1865922.1

855. 3-ketoacyl-CoA thiolase (2.3.1.16) (UF00954_X)
   3-oxo-octanoyl-CoA + coenzyme A(4-) -> acetyl-CoA(4-) + hexanoyl-CoA(4-)  (peroxisome)
   Genes: KAH1883935.1 or KAH1884351.1 or KAH1880578.1 or KAH1865922.1

856. acyl-CoA hydrolase (3.1.2.2|3.1.2.20) (UF01594_X)
   H2O + hexanoyl-CoA(4-) -> coenzyme A(4-) + H+ + hexanoate  (peroxisome)
   Genes: KAH1877956.1

857. long-chain-fatty-acid:CoA ligase (AMP-forming) (6.2.1.3) (UF02315_X)
   (3Z)-octenoate + ATP(4-) + coenzyme A(4-) -> (3Z)-octenoyl-CoA + AMP(2-) + diphosphate(3-)  (peroxisome)
   Genes: KAH1867363.1 or KAH1862701.1

858. Delta3-Delta2-enoyl-CoA isomerase (5.3.3.8) (UF02212_X)
   (3Z)-octenoyl-CoA <-> (2E)-octenoyl-CoA  (peroxisome)
   Genes: KAH1889887.1

859. long-chain-fatty-acid---CoA ligase (6.2.1.3) (UF02343_X)
   arachidate + ATP(4-) + coenzyme A(4-) -> AMP(2-) + icosanoyl-CoA(4-) + diphosphate(3-)  (peroxisome)
   Genes: KAH1867363.1 or KAH1862701.1

860. long-chain-fatty-acid---CoA ligase (6.2.1.3) (UF02345_X)
   ATP(4-) + coenzyme A(4-) + lignocerate -> AMP(2-) + diphosphate(3-) + tetracosanoyl-CoA  (peroxisome)
   Genes: KAH1867363.1 or KAH1862701.1

861. alcohol dehydrogenase (1.1.1.-)_1_0_0_0_0_1_1_1_1_1_1_0_0_0_0_1_0_0_0_0_1_0_0_0_0 (UF00005_x)
   4-hydroxybenzaldehyde + H+ + NADH(2-) -> 4-hydroxybenzyl alcohol + NAD(1-)  (peroxisome)

862. (1.2.3.-) 1 0 0 0 0 1 1 1 1 1 1 0 0 0 0 1 0 0 0 0 1 0 0 0 0 (UF00543_x)
   4-hydroxybenzyl alcohol + dioxygen -> 4-hydroxybenzaldehyde + hydrogen peroxide  (peroxisome)

863. Acetaldehyde:NAD+ oxidoreductase (1.2.1.3|1.2.1.5) (UF00495_x)
   acetaldehyde + H2O + NAD(1-) -> acetate + 2 H+ + NADH(2-)  (peroxisome)
   Genes: KAH1863416.1 or KAH1873236.1 or KAH1879576.1 or KAH1869138.1 or KAH1872961.1

864. 4-Hydroxyphenylacetaldehyde:NAD+ oxidoreductase (1.2.1.5|1.2.1.29|1.2.1.53) (UF00523_x)
   (4-hydroxyphenyl)acetaldehyde + H2O + NAD(1-) -> (4-hydroxyphenyl)acetate + 2 H+ + NADH(2-)  (peroxisome)
   Genes: KAH1863416.1 or KAH1873236.1 or KAH1879576.1 or KAH1869138.1 or KAH1872961.1

865. 4-Hydroxyphenylacetaldehyde:NADP+ oxidoreductase (1.2.1.5) (UF00521_x)
   (4-hydroxyphenyl)acetate + 2 H+ + NADPH(4-) -> (4-hydroxyphenyl)acetaldehyde + H2O + NADP(3-)  (peroxisome)
   Genes: KAH1863416.1 or KAH1873236.1 or KAH1879576.1 or KAH1869138.1 or KAH1872961.1

866. Isocitrate:NADP+ oxidoreductase (decarboxylating) (1.1.1.42) (UF00251_X)
   isocitric acid + NADP(3-) -> 2-oxoglutarate + CO2 + NADPH(4-)  (peroxisome)
   Genes: KAH1881667.1

867. L-glutamate:NADP+ oxidoreductase (deaminating) (1.4.1.3|1.4.1.4|1.4.1.13) (UF00736_x)
   2-oxoglutarate + H+ + NADPH(4-) + ammonium -> L-glutamate + H2O + NADP(3-)  (peroxisome)
   Genes: KAH1889375.1

868. L-glutamate:NAD+ oxidoreductase (deaminating) (1.4.1.2|1.4.1.3) (UF00730_x)
   L-glutamate + H2O + NAD(1-) -> 2-oxoglutarate + H+ + NADH(2-) + ammonium  (peroxisome)
   Genes: KAH1871938.1

869. (S)-Malate:NADP+ oxidoreductase(oxaloacetate-decarboxylating) (1.1.1.40) (UF00246_x)
   (S)-malate + NADP(3-) -> CO2 + NADPH(4-) + pyruvate  (peroxisome)
   Genes: KAH1885057.1

870. Aldehyde:NADP+ oxidoreductase (1.2.1.5) (UF00522_x)
   2 H+ + NADPH(4-) + phenylacetate -> H2O + NADP(3-) + phenylacetaldehyde  (peroxisome)
   Genes: KAH1863416.1 or KAH1873236.1 or KAH1879576.1 or KAH1869138.1 or KAH1872961.1

871. Acetaldehyde:NADP+ oxidoreductase(1.2.1.4|1.2.1.5|1.2.1.-) (UF00503_x)
   acetaldehyde + H2O + NADP(3-) -> acetate + 2 H+ + NADPH(4-)  (peroxisome)
   Genes: KAH1863416.1 or KAH1873236.1 or KAH1879576.1 or KAH1869138.1 or KAH1872961.1

872. alcohol dehydrogenase (1.1.1.-)_0_1_1_0_1_0_1_1_0_1_0_1_1_0_1_0_1_1_0_1_0_1_1_0_1 (UF00006_x)
   veratraldehyde + H+ + NADPH(4-) -> veratryl alcohol + NADP(3-)  (peroxisome)

873. (1.2.3.-) 0 1 1 0 1 0 1 1 0 1 0 1 1 0 1 0 1 1 0 1 0 1 1 0 1 (UF00544_x)
   veratryl alcohol + dioxygen -> veratraldehyde + hydrogen peroxide  (peroxisome)

874. Phenylacetaldehyde:NAD+ oxidoreductase (1.2.1.5|1.2.1.39) (UF00524_x)
   H2O + NAD(1-) + phenylacetaldehyde -> 2 H+ + NADH(2-) + phenylacetate  (peroxisome)
   Genes: KAH1863416.1 or KAH1873236.1 or KAH1879576.1 or KAH1869138.1 or KAH1872961.1